Gut microbiome atlas model msp_0364: Tryptophan metabolism
Organism: Intestinimonas butyriciproducens (metagenomic species pangenome msp_0364)
12 reactions.
The model file names no subsystems; reactions are grouped by the subsystem or pathway that their identifiers have in BiGG, VMH, KEGG or MetaCyc, so a group may be only a fragment of its pathway.

reaction | equation | compartment | EC | gene rule | PMID
rxn00729: N-Formylanthranilate amidohydrolase | H2O + Formylanthranilate <-> Formate + H+ + Anthranilate | cytosol | 3.5.1.9 | - | -
rxn01437: N-Formyl-L-kynurenine amidohydrolase | H2O + N-Formylkynurenine <-> Formate + H+ + L-Kynurenine | cytosol | 3.5.1.9 | - | -
rxn03362: Aryl-formylamine amidohydrolase | H2O + 5-Hydroxy-N-formylkynurenine <-> Formate + H+ + 5-Hydroxykynurenine | cytosol | 3.5.1.9 | - | -
rxn01564: Tryptamine:oxygen oxidoreductase(deaminating)(flavin-containing) | H2O + O2 + Tryptamine -> NH3 + H2O2 + Indoleacetaldehyde | cytosol | 1.4.3.4, 1.4.3.6, 1.4.3.22 | - | -
rxn01937: Indole-3-acetaldehyde:NAD+ oxidoreductase | H2O + NAD + Indoleacetaldehyde -> NADH + 2 H+ + Indoleacetate | cytosol | 1.2.1.3 | - | -
rxn02219: 3-Indoleacetonitrile aminohydrolase | 2 H2O + 3-Indoleacetonitrile <-> NH3 + Indoleacetate | cytosol | 3.5.5.1 | - | -
rxn02081: 5-Hydroxytryptamine:oxygen | H2O + O2 + Serotonin -> NH3 + H2O2 + 5-Hydroxyindoleacetaldehyde | cytosol | 1.4.3.4 | - | -
rxn03354: 5-Hydroxyindoleacetaldehyde:NAD+ oxidoreductase | H2O + NAD + 5-Hydroxyindoleacetaldehyde -> NADH + 2 H+ + 5-Hydroxyindoleacetate | cytosol | 1.2.1.3 | - | -
rxn02222: Indole-3-acetamide amidohydrolase | H2O + Indole-3-acetamide -> NH3 + Indoleacetate | cytosol | 3.5.1.4 | - | -
rxn03358: 3-Hydroxykynurenamine:oxygen | O2 + 3-Hydroxykynurenamine -> NH3 + H2O2 + Quinoline-4,8-diol | cytosol | 1.4.3.4 | - | -
rxn03359: 5-Hydroxykynurenamine:oxygen | O2 + 5-Hydroxykynurenamine -> NH3 + H2O2 + Quinoline-4,6-diol | cytosol | 1.4.3.4 | - | -
rxn11962: Hydorogen-peroxide:hydrogen-peroxide oxidoreductase | 4 O2 + 2 3-Hydroxyanthranilate -> 2 H2O2 + 2 O2- + Cinnavalininate | cytosol | 1.11.1.6 | - | -